One subsystem of AGORA 1.03 Oribacterium sinus F0268, a genome-scale metabolic model of Oribacterium sinus F0268: 10 reactions and 11 genes.

- D-Fructose 1-phosphate ⇌ Dihydroxyacetone phosphate + D-Glyceraldehyde in the cytosol. D-Fructose 1-Phosphate D-Glyceraldehyde-3-Phosphate-Lyase (EC 4.1.2.13), encoded by g.2530.peg.1211 or g.2530.peg.519.
- L-Fuculose 1-phosphate ⇌ Dihydroxyacetone phosphate + (S)-lactaldehyde in the cytosol. L-fuculose 1-phosphate aldolase (EC 4.1.2.17), encoded by g.2530.peg.232.
- ATP + D-Glyceraldehyde → ADP + Glyceraldehyde 3-phosphate + proton in the cytosol. Triokinase (EC 2.7.1.28), encoded by g.2530.peg.1004.
- L-fucose ⇌ L-fuculose in the cytosol. L-fucose isomerase (EC 5.3.1.3), encoded by g.2530.peg.72.
- ATP + L-fuculose → ADP + L-Fuculose 1-phosphate + proton in the cytosol. L-fuculokinase (EC 2.7.1.51), encoded by g.2530.peg.480.
- ATP + L-fucose → ADP + L-Fucose 1-phosphate + proton in the cytosol. Fucokinase (EC 2.7.1.52), encoded by g.2530.peg.288.
- D-Mannose 1-phosphate ⇌ D-Mannose 6-phosphate in the cytosol. Phosphomannomutase (EC 5.4.2.8), encoded by g.2530.peg.1652.
- D-Mannose 6-phosphate ⇌ D-Fructose 6-phosphate in the cytosol. Mannose-6-Phosphate Isomerase (EC 5.3.1.8), encoded by g.2530.peg.117.
- D-glucose ⇌ D-Fructose in the cytosol. xylose isomerase (EC 5.3.1.5), encoded by g.2530.peg.1901.
- ATP + D-Fructose → ADP + D-Fructose 6-phosphate + proton in the cytosol. Hexokinase (D-Fructose:ATP) (EC 2.7.1.1, 2.7.1.4), encoded by g.2530.peg.1801.

Genes: g.2530.peg.1211, g.2530.peg.519, g.2530.peg.72, g.2530.peg.480, g.2530.peg.232, g.2530.peg.288, g.2530.peg.1801, g.2530.peg.117, g.2530.peg.1652, g.2530.peg.1004, g.2530.peg.1901

Subsystem: Fructose and mannose metabolism